Butirosin and neomycin biosynthesis in Streptococcus pyogenes serotype M18 (strain MGAS8232)
Subsystem of Path2Models BMID000000141463, a genome-scale metabolic model of Streptococcus pyogenes serotype M18 (strain MGAS8232). It holds 1 reaction and 1 gene.
The model assigns no subsystems; reactions are grouped by the KEGG pathway of their KEGG reaction, so a group may be only a fragment of its pathway. Arrows are two-way because the pipeline did not curate directions.

1. ATP:D-glucose 6-phosphotransferase (MNXR2720_i), EC 2.7.1.1, 2.7.1.2
   H(+) + beta-D-glucose 6-phosphate(2-) + ADP ⇌ ATP + D-glucopyranose  (intracellular)
   Genes: spyM18_1546